Pathway: Taurine and hypotaurine metabolism - Cronobacter sakazakii Sp291
KEGG pathway csz00430
Organism: Cronobacter sakazakii Sp291 (Prokaryotes > Bacteria > Enterobacteria > Cronobacter)
Projected from a reference pathway through KEGG orthologs, so not all of it need apply to this organism.
Class: Metabolism > Metabolism of other amino acids

## Phosphate acetyltransferase-acetate kinase pathway, acetyl-CoA => acetate (module M00579, complete in this genome)
Step 1: Acetyl-CoA <=> Acetyl phosphate. Acetyl-CoA + Orthophosphate <=> CoA + Acetyl phosphate (R00230, EC 2.3.1.8). Catalysed by phosphate acetyltransferase: CSSP291_04670.
Step 2: Acetyl phosphate <=> Acetate. ATP + Acetate <=> ADP + Acetyl phosphate (R00315, EC 2.7.2.1). Catalysed by acetate kinase: CSSP291_04675.

## Further reactions
- Taurine => 5-L-Glutamyl-taurine. (5-L-Glutamyl)-peptide + Taurine <=> Peptide + 5-L-Glutamyl-taurine (R01687, EC 2.3.2.2). Catalysed by gamma-glutamyltranspeptidase / glutathione hydrolase: ggt (CSSP291_19790).
- Taurine => Aminoacetaldehyde + Sulfite. Taurine + 2-Oxoglutarate + Oxygen <=> Sulfite + Aminoacetaldehyde + Succinate + CO2 (R05320, EC 1.14.11.17). Catalysed by taurine dioxygenase: tauD (CSSP291_13985).

## Modules complete in this genome
- Phosphate acetyltransferase-acetate kinase pathway, acetyl-CoA => acetate (M00579)
